Path2Models BMID000000142586: Butanoate metabolism
Organism: Brucella melitensis (strain M28)
17 reactions and 33 genes.
The model assigns no subsystems; reactions are grouped by the KEGG pathway of their KEGG reaction, so a group may be only a fragment of its pathway. Arrows are two-way because the pipeline did not curate directions.

reaction | equation | compartment | EC | gene rule | PMID
(S)-3-Hydroxybutanoyl-CoA hydro-lyase | H2O + crotonoyl-CoA(4-) <=> (S)-3-hydroxybutanoyl-CoA(4-) | intracellular | 4.2.1.-, 4.2.1.116, 4.2.1.17, 4.2.1.55 | BM28_A2172 or BM28_B0761 | -
(S)-3-Hydroxybutanoyl-CoA:NAD+ oxidoreductase | H(+) + NADH(2-) + acetoacetyl-CoA(4-) <=> (S)-3-hydroxybutanoyl-CoA(4-) + NAD(+) | intracellular | 1.1.1.157, 1.1.1.211, 1.1.1.35 | BM28_B0761 or BM28_A1957 or BM28_B0217 or BM28_B1082 | -
(S)-3-Hydroxybutanoyl-CoA 3-epimerase | (R)-3-hydroxybutanoyl-CoA(4-) <=> (S)-3-hydroxybutanoyl-CoA(4-) | intracellular | 5.1.2.3 | BM28_B0761 | -
(S)-3-Hydroxybutanoyl-CoA:NADP+ oxidoreductase | H(+) + acetoacetyl-CoA(4-) + NADPH <=> (S)-3-hydroxybutanoyl-CoA(4-) + NADP(+) | intracellular | 1.1.1.157, 1.1.1.35 | BM28_A1957 or BM28_B0217 or BM28_B1082 or BM28_B0761 | -
Succinate-semialdehyde:NADP+ oxidoreductase | 2 H(+) + succinate(2-) + NADPH <=> 4-oxobutanoate + H2O + NADP(+) | intracellular | 1.2.1.16, 1.2.1.79 | BM28_A1643 or BM28_B0370 or BM28_B1092 | -
Succinate-semialdehyde:NAD+ oxidoreductase | 2 H(+) + NADH(2-) + succinate(2-) <=> 4-oxobutanoate + H2O + NAD(+) | intracellular | 1.2.1.16, 1.2.1.24 | BM28_A1643 or BM28_B0370 or BM28_B1092 | -
(R)-3-Hydroxybutanoate:NAD+ oxidoreductase | (R)-3-hydroxybutanoate + NAD(+) <=> H(+) + NADH(2-) + acetoacetate | intracellular | 1.1.1.30 | BM28_A1774 | -
(S)-3-hydroxy-3-methylglutaryl-CoA acetoacetate-lyase (acetyl-CoA-forming) | acetoacetate + acetyl-CoA(4-) <=> (3S)-3-hydroxy-3-methylglutaryl-CoA(5-) | intracellular | 4.1.3.4 | BM28_A0016 | -
Acetoacetate:CoA ligase (AMP-forming) | diphosphate(3-) + acetoacetyl-CoA(4-) + AMP <=> CoA + acetoacetate + ATP | intracellular | 6.2.1.16 | BM28_A0021 or BM28_A0022 | -
4-aminobutyrate transaminase (pyruvate dependent) | 4-oxobutanoate + L-alanine zwitterion <=> 4-aminobutanoate + pyruvate | intracellular | 2.6.1.-, 2.6.1.96 | BM28_A0203 | -
L-glutamate 1-carboxy-lyase (4-aminobutanoate-forming) | H(+) + L-glutamate <=> CO(2) + 4-aminobutanoate | intracellular | 4.1.1.15, 4.1.1.19 | BM28_B0327 or BM28_B0328 | -
4-aminobutanoate:2-oxoglutarate aminotransferase | 4-oxobutanoate + L-glutamate <=> 4-aminobutanoate + 2-oxoglutarate | intracellular | 2.6.1.19 | BM28_A0203 | -
pyruvate:pyruvate acetaldehydetransferase (decarboxylating) | H(+) + 2 pyruvate <=> CO(2) + 2-acetyllactate | intracellular | 2.2.1.6, 4.1.3.18 | BM28_A1399 or BM28_A1400 or BM28_B0915 | -
pyruvate:ferredoxin 2-oxidoreductase (CoA-acetylating) | H(+) + CO(2) + reduced ferredoxin + acetyl-CoA(4-) <=> CoA + oxidized ferredoxin + pyruvate | intracellular | 1.2.7.-, 1.2.7.1 | BM28_A1134 or BM28_A1135 or BM28_A1136 or BM28_A1137 or BM28_A1909 or BM28_B0036 or BM28_B0500 or BM28_B1085 | -
Acetyl-CoA:formate C-acetyltransferase | CoA + pyruvate <=> acetyl-CoA(4-) + formate | intracellular | 1.97.1.4, 2.3.1.54 | BM28_A1134 or BM28_A1135 or BM28_A1136 or BM28_A1137 or BM28_A1909 or BM28_B0036 or BM28_B0500 or BM28_B1085 | -
Acetyl-CoA:acetyl-CoA C-acetyltransferase | CoA + acetoacetyl-CoA(4-) <=> 2 acetyl-CoA(4-) | intracellular | 2.3.1.16, 2.3.1.9 | BM28_A1767 or BM28_B0425 or BM28_B0762 | -
Succinate:ubiquinone oxidoreductase | succinate(2-) + Ubiquinone <=> Ubiquinol + fumarate(2-) | intracellular | 1.3.5.1 | BM28_A1891 or BM28_A1892 or BM28_A1893 or BM28_A1894 | -

Genes: BM28_B0761, BM28_A1957, BM28_B0217, BM28_B1082, BM28_A2172, BM28_A1767, BM28_B0425, BM28_B0762, BM28_A0016, BM28_A1774, BM28_A1643, BM28_B0370, BM28_B1092, BM28_B0327, BM28_B0328, BM28_A0203, BM28_A1399, BM28_A1400, BM28_B0915, BM28_A0021, BM28_A0022, BM28_A1134, BM28_A1135, BM28_A1136, BM28_A1137, BM28_A1909, BM28_B0036, BM28_B0500, BM28_B1085, BM28_A1891, BM28_A1892, BM28_A1893, BM28_A1894